# Bacterial secretion system - Campylobacter jejuni subsp. jejuni M1
KEGG pathway cjm03070
Organism: Campylobacter jejuni subsp. jejuni M1 (Prokaryotes > Bacteria > Campylobacterota > Campylobacter)
Projected from a reference pathway through KEGG orthologs, so not all of it need apply to this organism.
Class: Environmental Information Processing > Membrane transport

[Genes]
ctsD (CJM1_1419): general secretion pathway protein D [K02453]
ctsE (CJM1_1416): general secretion pathway protein E [K02454; EC 7.4.2.8]
ctsF (CJM1_1415): general secretion pathway protein F [K02455]
secA (CJM1_0921): preprotein translocase subunit SecA [K03070; EC 7.4.2.8]
secD (CJM1_1070): preprotein translocase subunit SecD [K03072]
secE (CJM1_0459): preprotein translocase subunit SecE [K03073]
secF (CJM1_1069): preprotein translocase subunit SecF [K03074]
secG (CJM1_0218): preprotein translocase subunit SecG [K03075]
secY (CJM1_1638): preprotein translocase subunit SecY [K03076]
ffh (CJM1_0692): signal recognition particle subunit SRP54 [K03106; EC 3.6.5.4]
ftsY (CJM1_1187): fused signal recognition particle receptor [K03110]
tatA (CJM1_1158): sec-independent protein translocase protein TatA [K03116]
tatB (CJM1_0556): sec-independent protein translocase protein TatB [K03117]
tatC (CJM1_0555): sec-independent protein translocase protein TatC [K03118]
yajC (CJM1_1071): preprotein translocase subunit YajC [K03210]
oxaA (CJM1_0936): YidC/Oxa1 family membrane protein insertase [K03217]
cmeD (CJM1_1005): outer membrane protein [K12340]
